modelSCE_Hemoglobin (edkerk/pcSecYeastSpecies): Reactions with no subsystem (part 1 of 121)
Organism: Saccharomyces cerevisiae S288C
21256 reactions and 874 genes.

1. 2-dehydropantoate 2-reductase
   H+ + NADPH + 2-dehydropantoate -> NADP(+) + (R)-pantoate  (cytoplasm)
   Genes: PAN5 [YHR063C]

2. pantothenate synthase
   (R)-pantoate + ATP + beta-alanine -> H+ + AMP + diphosphate + (R)-pantothenate  (cytoplasm)
   Genes: PAN6 [YIL145C]

3. pantothenate kinase
   ATP + (R)-pantothenate -> H+ + ADP + (R)-4'-phosphopantothenic acid  (cytoplasm)
   Genes: CAB1 [YDR531W]

4. phosphopantothenate-cysteine ligase
   CTP + L-cysteine + (R)-4'-phosphopantothenic acid -> H+ + CMP + diphosphate + N-[(R)-4-phosphonopantothenoyl]-L-cysteine  (cytoplasm)
   Genes: CAB2 [YIL083C]

5. phosphopantothenoylcysteine decarboxylase
   H+ + N-[(R)-4-phosphonopantothenoyl]-L-cysteine -> carbon dioxide + pantetheine 4'-phosphate  (cytoplasm)
   Genes: CAB3 [YKL088W] and SIS2 [YKR072C] and VHS3 [YOR054C]

6. pantetheine-phosphate adenylyltransferase
   H+ + ATP + pantetheine 4'-phosphate -> diphosphate + 3'-dephospho-CoA  (cytoplasm)
   Genes: CAB4 [YGR277C]

7. dephospho-CoA kinase
   ATP + 3'-dephospho-CoA -> H+ + coenzyme A + ADP  (cytoplasm)

8. phosphopantothenoylcysteine decarboxylase
   H+ + N-[(R)-4-phosphonopantothenoyl]-L-cysteine -> carbon dioxide + pantetheine 4'-phosphate  (cytoplasm)
   Genes: CAB3 [YKL088W] and SIS2 [YKR072C]

9. phosphopantothenoylcysteine decarboxylase
   H+ + N-[(R)-4-phosphonopantothenoyl]-L-cysteine -> carbon dioxide + pantetheine 4'-phosphate  (cytoplasm)
   Genes: CAB3 [YKL088W] and VHS3 [YOR054C]

10. phosphopantothenoylcysteine decarboxylase
   H+ + N-[(R)-4-phosphonopantothenoyl]-L-cysteine -> carbon dioxide + pantetheine 4'-phosphate  (cytoplasm)
   Genes: CAB3 [YKL088W]

11. aldehyde dehydrogenase (acetaldehyde, NADP)
   H2O + NADP(+) + acetaldehyde -> 2 H+ + NADPH + acetate  (cytoplasm)
   Genes: ALD6 [YPL061W]

12. acetyl-CoA synthetase
   coenzyme A + ATP + acetate -> acetyl-CoA + AMP + diphosphate  (cytoplasm)
   Genes: ACS1 [YAL054C]

13. 2-isopropylmalate synthase
   H2O + 3-methyl-2-oxobutanoate + acetyl-CoA -> H+ + 2-isopropylmalate + coenzyme A  (cytoplasm)
   Genes: LEU4 [YNL104C]

14. 2-isopropylmalate hydratase
   2-isopropylmalate -> H2O + 2-isopropylmaleic acid  (cytoplasm)
   Genes: LEU1 [YGL009C]

15. 2-isopropylmalate hydratase
   H2O + 2-isopropylmaleic acid -> 2-isopropylmalate  (cytoplasm)
   Genes: LEU1 [YGL009C]

16. 3-isopropylmalate dehydratase
   H2O + 2-isopropylmaleic acid -> (2R,3S)-3-isopropylmalate  (cytoplasm)
   Genes: LEU1 [YGL009C]

17. 3-isopropylmalate 3-methyltransferase
   (2R,3S)-3-isopropylmalate + S-adenosyl-L-methionine -> 3-hydroxy-2-isopropyl-4-methoxy-4-oxobutanoate + S-adenosyl-L-homocysteine  (cytoplasm)
   Genes: TMT1 [YER175C]

18. adenosylhomocysteinase
   H2O + S-adenosyl-L-homocysteine -> L-homocysteine + adenosine  (cytoplasm)
   Genes: SAH1 [YER043C]

19. adenosine deaminase
   H+ + H2O + adenosine -> ammonium + inosine  (cytoplasm)
   Genes: AAH1 [YNL141W]

20. inosine phosphorylase
   phosphate + inosine -> hypoxanthine + alpha-D-ribose 1-phosphate(2-)  (cytoplasm)
   Genes: PNP1 [YLR209C]

21. phosphopentomutase
   alpha-D-ribose 1-phosphate(2-) -> ribose-5-phosphate  (cytoplasm)
   Genes: PGM1 [YKL127W]

22. phosphopentomutase
   ribose-5-phosphate -> alpha-D-ribose 1-phosphate(2-)  (cytoplasm)
   Genes: PGM1 [YKL127W]

23. phosphopentomutase
   alpha-D-ribose 1-phosphate(2-) -> ribose-5-phosphate  (cytoplasm)
   Genes: PGM2 [YMR105C]

24. phosphopentomutase
   ribose-5-phosphate -> alpha-D-ribose 1-phosphate(2-)  (cytoplasm)
   Genes: PGM2 [YMR105C]

25. phosphopentomutase
   alpha-D-ribose 1-phosphate(2-) -> ribose-5-phosphate  (cytoplasm)
   Genes: PRM15 [YMR278W]

26. phosphopentomutase
   ribose-5-phosphate -> alpha-D-ribose 1-phosphate(2-)  (cytoplasm)
   Genes: PRM15 [YMR278W]

27. guanosine phosphorylase
   guanine + alpha-D-ribose 1-phosphate(2-) -> phosphate + guanosine  (cytoplasm)
   Genes: PNP1 [YLR209C]

28. guanosine phosphorylase
   phosphate + guanosine -> guanine + alpha-D-ribose 1-phosphate(2-)  (cytoplasm)
   Genes: PNP1 [YLR209C]

29. inosine phosphorylase
   hypoxanthine + alpha-D-ribose 1-phosphate(2-) -> phosphate + inosine  (cytoplasm)
   Genes: PNP1 [YLR209C]

30. insosine kinase
   ATP + inosine -> H+ + IMP + ADP  (cytoplasm)

31. 5'-nucleotidase (IMP)
   H2O + IMP -> phosphate + inosine  (cytoplasm)
   Genes: ISN1 [YOR155C]

32. adenylosuccinate synthase
   IMP + GTP + L-aspartate -> 2 H+ + phosphate + adenylo-succinate + GDP  (cytoplasm)
   Genes: ADE12 [YNL220W]

33. adenylosuccinate lyase
   adenylo-succinate -> AMP + fumarate  (cytoplasm)
   Genes: ADE13 [YLR359W]

34. adenylosuccinate lyase
   AMP + fumarate -> adenylo-succinate  (cytoplasm)
   Genes: ADE13 [YLR359W]

35. argininosuccinate lyase
   fumarate + L-arginine -> (N(omega)-L-arginino)succinic acid  (cytoplasm)
   Genes: ARG4 [YHR018C]

36. argininosuccinate lyase
   (N(omega)-L-arginino)succinic acid -> fumarate + L-arginine  (cytoplasm)
   Genes: ARG4 [YHR018C]

37. fumarase, cytoplasmic
   H2O + fumarate -> (S)-malate  (cytoplasm)
   Genes: FUM1 [YPL262W]

38. fumarase, cytoplasmic
   (S)-malate -> H2O + fumarate  (cytoplasm)
   Genes: FUM1 [YPL262W]

39. dihydoorotic acid dehydrogenase
   fumarate + (S)-dihydroorotate -> orotate + succinate  (cytoplasm)
   Genes: URA1 [YKL216W]

40. orotate phosphoribosyltransferase
   PRPP + orotate -> diphosphate + orotidine 5'-(dihydrogen phosphate)  (cytoplasm)
   Genes: URA5 [YML106W]

41. orotate phosphoribosyltransferase
   diphosphate + orotidine 5'-(dihydrogen phosphate) -> PRPP + orotate  (cytoplasm)
   Genes: URA5 [YML106W]

42. orotate phosphoribosyltransferase
   PRPP + orotate -> diphosphate + orotidine 5'-(dihydrogen phosphate)  (cytoplasm)
   Genes: URA10 [YMR271C]

43. orotate phosphoribosyltransferase
   diphosphate + orotidine 5'-(dihydrogen phosphate) -> PRPP + orotate  (cytoplasm)
   Genes: URA10 [YMR271C]

44. adenine phosphoribosyltransferase
   adenine + PRPP -> AMP + diphosphate  (cytoplasm)
   Genes: APT2 [YDR441C]

45. adenine phosphoribosyltransferase
   adenine + PRPP -> AMP + diphosphate  (cytoplasm)
   Genes: APT1 [YML022W]

46. anthranilate phosphoribosyltransferase
   PRPP + anthranilate -> diphosphate + N-(5-phospho-beta-D-ribosyl)anthranilate  (cytoplasm)
   Genes: TRP4 [YDR354W]

47. phosphoribosylanthranilate isomerase
   N-(5-phospho-beta-D-ribosyl)anthranilate -> 1-(2-carboxyphenylamino)-1-deoxy-D-ribulose 5-phosphate  (cytoplasm)
   Genes: TRP1 [YDR007W]

48. indole-3-glycerol-phosphate synthase
   H+ + 1-(2-carboxyphenylamino)-1-deoxy-D-ribulose 5-phosphate -> H2O + carbon dioxide + 1-C-(indol-3-yl)glycerol 3-phosphate  (cytoplasm)
   Genes: TRP3 [YKL211C]

49. tryptophan synthase (indoleglycerol phosphate)
   L-serine + 1-C-(indol-3-yl)glycerol 3-phosphate -> H2O + glyceraldehyde 3-phosphate + L-tryptophan  (cytoplasm)
   Genes: TRP5 [YGL026C]

50. fructose-bisphosphate aldolase
   dihydroxyacetone phosphate + glyceraldehyde 3-phosphate -> D-fructose 1,6-bisphosphate  (cytoplasm)
   Genes: FBA1 [YKL060C]

51. fructose-bisphosphatase
   H2O + D-fructose 1,6-bisphosphate -> phosphate + D-fructose 6-phosphate  (cytoplasm)
   Genes: FBP1 [YLR377C]

52. 6-phosphofructo-2-kinase
   ATP + D-fructose 6-phosphate -> H+ + ADP + beta-D-fructose 2,6-bisphosphate  (cytoplasm)
   Genes: PFK26 [YIL107C]

53. fructose-2,6-bisphosphate 2-phosphatase
   H2O + beta-D-fructose 2,6-bisphosphate -> phosphate + D-fructose 6-phosphate  (cytoplasm)
   Genes: YLR345W

54. 6-phosphofructo-2-kinase
   ATP + D-fructose 6-phosphate -> H+ + ADP + beta-D-fructose 2,6-bisphosphate  (cytoplasm)
   Genes: PFK27 [YOL136C]

55. fructose-2,6-bisphosphate 2-phosphatase
   H2O + beta-D-fructose 2,6-bisphosphate -> phosphate + D-fructose 6-phosphate  (cytoplasm)
   Genes: FBP26 [YJL155C]

56. glucose-6-phosphate isomerase
   D-fructose 6-phosphate -> D-glucose 6-phosphate  (cytoplasm)
   Genes: PGI1 [YBR196C]

57. alpha,alpha-trehalose-phosphate synthase (UDP-forming)
   UDP-D-glucose + D-glucose 6-phosphate -> H+ + UDP + alpha,alpha-trehalose 6-phosphate  (cytoplasm)
   Genes: TPS1 [YBR126C] and TPS2 [YDR074W] and TSL1 [YML100W]

58. trehalose-phosphatase
   H2O + alpha,alpha-trehalose 6-phosphate -> phosphate + trehalose  (cytoplasm)
   Genes: TPS1 [YBR126C] and TPS2 [YDR074W] and TSL1 [YML100W]

59. alpha,alpha-trehalase
   H2O + trehalose -> 2 D-glucose  (cytoplasm)
   Genes: NTH1 [YDR001C]

60. hexokinase (D-glucose:ATP)
   ATP + D-glucose -> H+ + ADP + D-glucose 6-phosphate  (cytoplasm)
   Genes: NGK1 [YLR446W]

61. alpha,alpha-trehalose-phosphate synthase (UDP-forming)
   UDP-D-glucose + D-glucose 6-phosphate -> H+ + UDP + alpha,alpha-trehalose 6-phosphate  (cytoplasm)
   Genes: TPS1 [YBR126C] and TPS2 [YDR074W] and TPS3 [YMR261C]

62. trehalose-phosphatase
   H2O + alpha,alpha-trehalose 6-phosphate -> phosphate + trehalose  (cytoplasm)
   Genes: TPS1 [YBR126C] and TPS2 [YDR074W] and TPS3 [YMR261C]

63. glucose 6-phosphate dehydrogenase
   NADP(+) + D-glucose 6-phosphate -> H+ + NADPH + 6-O-phosphono-D-glucono-1,5-lactone  (cytoplasm)
   Genes: ZWF1 [YNL241C]

64. 6-phosphogluconolactonase
   H2O + 6-O-phosphono-D-glucono-1,5-lactone -> H+ + 6-phospho-D-gluconate  (cytoplasm)
   Genes: SOL4 [YGR248W]

65. phosphogluconate dehydrogenase
   NADP(+) + 6-phospho-D-gluconate -> NADPH + carbon dioxide + D-ribulose 5-phosphate  (cytoplasm)
   Genes: GND2 [YGR256W]

66. 3,4-dihydroxy-2-butanone-4-phosphate synthase
   D-ribulose 5-phosphate -> H+ + formate + 2-hydroxy-3-oxobutyl phosphate  (cytoplasm)
   Genes: RIB3 [YDR487C]

67. riboflavin synthase
   2-hydroxy-3-oxobutyl phosphate + 5-amino-6-(D-ribitylamino)uracil -> 2 H2O + phosphate + 6,7-dimethyl-8-(1-D-ribityl)lumazine  (cytoplasm)
   Genes: RIB4 [YOL143C]

68. riboflavin synthase
   2 6,7-dimethyl-8-(1-D-ribityl)lumazine -> riboflavin + 5-amino-6-(D-ribitylamino)uracil  (cytoplasm)
   Genes: RIB5 [YBR256C]

69. riboflavin kinase
   ATP + riboflavin -> H+ + ADP + FMN  (cytoplasm)
   Genes: FMN1 [YDR236C]

70. FMN adenylyltransferase
   H+ + ATP + FMN -> diphosphate + FAD  (cytoplasm)
   Genes: FAD1 [YDL045C]

71. FMN reductase
   H+ + NADH + FMN -> NAD + FMNH2  (cytoplasm)
   Genes: LOT6 [YLR011W]

72. fumarate reductase (FMN)
   fumarate + FMNH2 -> FMN + succinate  (cytoplasm)
   Genes: FRD1 [YEL047C]

73. FMN reductase
   H+ + NADPH + FMN -> NADP(+) + FMNH2  (cytoplasm)
   Genes: LOT6 [YLR011W]

74. ethylnitronate:oxygen 2-oxidoreductase (nitrite-forming)
   oxygen + FMNH2 + Ethylnitronate -> 2 H+ + H2O + acetaldehyde + FMN + Nitrite  (cytoplasm)
   Genes: YJR149W

75. acetaldehyde condensation
   2 acetaldehyde -> (R)-acetoin  (cytoplasm)
   Genes: PDC6 [YGR087C]

76. (R,R)-butanediol dehydrogenase
   (R)-acetoin + H+ + NADH -> (R,R)-2,3-butanediol + NAD  (cytoplasm)
   Genes: BDH1 [YAL060W]

77. (R,R)-butanediol dehydrogenase
   (R,R)-2,3-butanediol + NAD -> (R)-acetoin + H+ + NADH  (cytoplasm)
   Genes: BDH1 [YAL060W]

78. (R)-Acetoin:NAD+ oxidoreductase
   (R)-acetoin + NAD -> H+ + NADH + diacetyl  (cytoplasm)
   Genes: BDH2 [YAL061W]

79. (R)-Acetoin:NAD+ oxidoreductase
   H+ + NADH + diacetyl -> (R)-acetoin + NAD  (cytoplasm)
   Genes: BDH2 [YAL061W]

80. acetaldehyde condensation
   2 acetaldehyde -> (R)-acetoin  (cytoplasm)
   Genes: PDC1 [YLR044C]

81. acetaldehyde condensation
   2 acetaldehyde -> (R)-acetoin  (cytoplasm)
   Genes: PDC5 [YLR134W]

82. pyruvate decarboxylase (acetoin-forming)
   pyruvate + H+ + acetaldehyde -> (R)-acetoin + carbon dioxide  (cytoplasm)
   Genes: PDC6 [YGR087C]

83. pyruvate decarboxylase (acetoin-forming)
   pyruvate + H+ + acetaldehyde -> (R)-acetoin + carbon dioxide  (cytoplasm)
   Genes: PDC1 [YLR044C]

84. pyruvate decarboxylase (acetoin-forming)
   pyruvate + H+ + acetaldehyde -> (R)-acetoin + carbon dioxide  (cytoplasm)
   Genes: PDC5 [YLR134W]

85. alcohol dehydrogenase, (acetaldehyde to ethanol)
   H+ + NADH + acetaldehyde -> NAD + ethanol  (cytoplasm)
   Genes: ADH5 [YBR145W]

86. alcohol acetyltransferase (ethanol)
   acetyl-CoA + ethanol -> coenzyme A + ethyl acetate  (cytoplasm)
   Genes: ATF2 [YGR177C]

87. ethyl acetate-hydrolyzing esterase
   H2O + ethyl acetate -> H+ + acetate + ethanol  (cytoplasm)
   Genes: IAH1 [YOR126C]

88. acetyl-CoA synthetase
   coenzyme A + ATP + acetate -> acetyl-CoA + AMP + diphosphate  (cytoplasm)
   Genes: ACS2 [YLR153C]

89. 2-isopropylmalate synthase
   H2O + 3-methyl-2-oxobutanoate + acetyl-CoA -> H+ + 2-isopropylmalate + coenzyme A  (cytoplasm)
   Genes: LEU9 [YOR108W]

90. acetyl-CoA C-acetyltransferase
   2 acetyl-CoA -> coenzyme A + acetoacetyl-CoA  (cytoplasm)
   Genes: ERG10 [YPL028W]

91. acetyl-CoA C-acetyltransferase
   coenzyme A + acetoacetyl-CoA -> 2 acetyl-CoA  (cytoplasm)
   Genes: ERG10 [YPL028W]

92. acetyl-CoA carboxylase, reaction
   acetyl-CoA + ATP + bicarbonate -> H+ + phosphate + ADP + malonyl-CoA  (cytoplasm)
   Genes: BPL1 [YDL141W] and ACC1 [YNR016C]

93. fatty-acyl-CoA synthase (n-C16:0CoA)
   21 H+ + 14 NADPH + acetyl-CoA + 7 malonyl-CoA -> 7 H2O + 14 NADP(+) + 7 coenzyme A + 7 carbon dioxide + palmitoyl-CoA  (cytoplasm)
   Genes: FAS1 [YKL182W] and FAS2 [YPL231W]

94. aldehyde dehydrogenase (indole-3-acetaldehyde, NADP)
   H2O + NADP(+) + indol-3-ylacetaldehyde -> 2 H+ + NADPH + indole-3-acetate  (cytoplasm)
   Genes: ALD6 [YPL061W]

95. Indole-3-acetamide amidohydrolase
   ammonium + indole-3-acetate -> H2O + (Indol-3-yl)acetamide  (cytoplasm)
   Genes: AMD2 [YDR242W]

96. Indole-3-acetamide amidohydrolase
   H2O + (Indol-3-yl)acetamide -> ammonium + indole-3-acetate  (cytoplasm)
   Genes: AMD2 [YDR242W]

97. C-3 sterol dehydrogenase
   NADP(+) + zymosterol intermediate 1c -> H+ + NADPH + carbon dioxide + zymosterol intermediate 2  (cytoplasm)
   Genes: ERG26 [YGL001C]

98. C-3 sterol keto reductase (zymosterol)
   H+ + NADPH + zymosterol intermediate 2 -> NADP(+) + zymosterol  (cytoplasm)
   Genes: ERG27 [YLR100W]

99. D-arabinose 1-dehydrogenase (NADP)
   NADP(+) + D-arabinose -> H+ + NADPH + D-arabinono-1,4-lactone  (cytoplasm)
   Genes: ARA1 [YBR149W]

100. D-arabinono-1,4-lactone oxidase
   oxygen + D-arabinono-1,4-lactone -> hydrogen peroxide + dehydro-D-arabinono-1,4-lactone  (cytoplasm)
   Genes: ALO1 [YML086C]

101. D-arabinono-1,4-lactone oxidase
   hydrogen peroxide + dehydro-D-arabinono-1,4-lactone -> oxygen + D-arabinono-1,4-lactone  (cytoplasm)
   Genes: ALO1 [YML086C]

102. glycerol dehydrogenase (NADP-dependent)
   NADP(+) + glycerol -> H+ + NADPH + glycerone  (cytoplasm)
   Genes: GCY1 [YOR120W] Closed in the default model.

103. dihydroxyacetone kinase
   ATP + glycerone -> H+ + ADP + dihydroxyacetone phosphate  (cytoplasm)
   Genes: DAK2 [YFL053W]

104. D-fructose 1-phosphate D-glyceraldehyde-3-phosphate-lyase
   D-glyceraldehyde + dihydroxyacetone phosphate -> D-fructose 1-phosphate  (cytoplasm)
   Genes: FBA1 [YKL060C]

105. D-fructose 1-phosphate D-glyceraldehyde-3-phosphate-lyase
   D-fructose 1-phosphate -> D-glyceraldehyde + dihydroxyacetone phosphate  (cytoplasm)
   Genes: FBA1 [YKL060C]

106. alcohol dehydrogenase (glycerol, NADP)
   H+ + NADPH + D-glyceraldehyde -> NADP(+) + glycerol  (cytoplasm)
   Genes: YPR1 [YDR368W]

107. glycerol kinase
   ATP + glycerol -> H+ + ADP + glycerol 3-phosphate  (cytoplasm)
   Genes: GUT1 [YHL032C]

108. glycerol-3-phosphatase
   H2O + glycerol 3-phosphate -> phosphate + glycerol  (cytoplasm)
   Genes: GPP2 [YER062C]

109. glycerol-3-phosphatase
   H2O + glycerol 3-phosphate -> phosphate + glycerol  (cytoplasm)
   Genes: GPP1 [YIL053W]

110. isocitrate dehydrogenase (NADP)
   NADP(+) + isocitrate -> NADPH + 2-oxoglutarate + carbon dioxide  (cytoplasm)
   Genes: IDP2 [YLR174W] Closed in the default model.

111. 2-aminoadipate transaminase
   2-oxoglutarate + L-2-aminoadipate -> 2-oxoadipic acid + L-glutamate  (cytoplasm)
   Genes: YER152C

112. 2-aminoadipate transaminase
   2-oxoadipic acid + L-glutamate -> 2-oxoglutarate + L-2-aminoadipate  (cytoplasm)
   Genes: YER152C

113. 2-aminoadipate transaminase
   2-oxoglutarate + L-2-aminoadipate -> 2-oxoadipic acid + L-glutamate  (cytoplasm)
   Genes: ARO8 [YGL202W]

114. 2-aminoadipate transaminase
   2-oxoadipic acid + L-glutamate -> 2-oxoglutarate + L-2-aminoadipate  (cytoplasm)
   Genes: ARO8 [YGL202W]

115. 2-aminoadipate transaminase
   2-oxoglutarate + L-2-aminoadipate -> 2-oxoadipic acid + L-glutamate  (cytoplasm)
   Genes: BNA3 [YJL060W]

116. 2-aminoadipate transaminase
   2-oxoadipic acid + L-glutamate -> 2-oxoglutarate + L-2-aminoadipate  (cytoplasm)
   Genes: BNA3 [YJL060W]

117. 4-aminobutyrate transaminase
   2-oxoglutarate + gamma-aminobutyrate -> L-glutamate + succinic semialdehyde  (cytoplasm)
   Genes: UGA1 [YGR019W]

118. 2-keto-4-methylthiobutyrate transamination
   4-methylthio-2-oxobutanoate + L-glutamate -> 2-oxoglutarate + L-methionine  (cytoplasm)
   Genes: BAT1 [YHR208W]

119. aspartate transaminase
   2-oxoglutarate + L-aspartate -> L-glutamate + oxaloacetate  (cytoplasm)
   Genes: AAT2 [YLR027C]

120. 2-keto-4-methylthiobutyrate transamination
   4-methylthio-2-oxobutanoate + L-glutamate -> 2-oxoglutarate + L-methionine  (cytoplasm)
   Genes: BAT2 [YJR148W]

121. glutamate dehydrogenase (NADP)
   H+ + ammonium + NADPH + 2-oxoglutarate -> H2O + NADP(+) + L-glutamate  (cytoplasm)
   Genes: GDH3 [YAL062W]

122. 2-keto-4-methylthiobutyrate transamination
   4-methylthio-2-oxobutanoate + L-glutamate -> 2-oxoglutarate + L-methionine  (cytoplasm)
   Genes: ARO8 [YGL202W]

123. glutamate dehydrogenase (NADP)
   H+ + ammonium + NADPH + 2-oxoglutarate -> H2O + NADP(+) + L-glutamate  (cytoplasm)
   Genes: GDH1 [YOR375C]

124. 2-keto-4-methylthiobutyrate transamination
   4-methylthio-2-oxobutanoate + L-glutamate -> 2-oxoglutarate + L-methionine  (cytoplasm)
   Genes: ARO9 [YHR137W]

125. glutamate synthase (NADH2)
   H+ + NADH + 2-oxoglutarate + L-glutamine -> NAD + 2 L-glutamate  (cytoplasm)
   Genes: GLT1 [YDL171C]

126. aspartate transaminase
   L-glutamate + oxaloacetate -> 2-oxoglutarate + L-aspartate  (cytoplasm)
   Genes: AAT2 [YLR027C]

127. isocitrate dehydrogenase (NADP)
   NADPH + 2-oxoglutarate + carbon dioxide -> NADP(+) + isocitrate  (cytoplasm)
   Genes: IDP2 [YLR174W] Closed in the default model.

128. isocitrate lyase
   isocitrate -> glyoxylate + succinate  (cytoplasm)
   Genes: ICL1 [YER065C]

129. alanine glyoxylate aminotransferase
   L-alanine + glyoxylate -> pyruvate + L-glycine  (cytoplasm)
   Genes: AGX1 [YFL030W]

130. glutathione synthetase
   ATP + L-glycine + L-gamma-glutamyl-L-cysteine -> H+ + phosphate + ADP + glutathione  (cytoplasm)
   Genes: GSH2 [YOL049W]

131. formaldehyde dehydrogenase
   NAD + formaldehyde + glutathione -> H+ + NADH + S-formylglutathione  (cytoplasm)
   Genes: SFA1 [YDL168W]

132. S-formylglutathione hydralase
   H2O + S-formylglutathione -> H+ + formate + glutathione  (cytoplasm)
   Genes: YJL068C

133. formate dehydrogenase
   NAD + formate -> NADH + carbon dioxide  (cytoplasm)
   Genes: FDH1 [YOR388C]

134. formate-tetrahydrofolate ligase
   formate + ATP + THF -> phosphate + ADP + 10-formyl-THF  (cytoplasm)
   Genes: ADE3 [YGR204W]

135. formate-tetrahydrofolate ligase
   phosphate + ADP + 10-formyl-THF -> formate + ATP + THF  (cytoplasm)
   Genes: ADE3 [YGR204W] Closed in the default model.

136. S-formylglutathione hydralase
   H+ + formate + glutathione -> H2O + S-formylglutathione  (cytoplasm)
   Genes: YJL068C

137. glycine hydroxymethyltransferase
   L-serine + THF -> H2O + 5,10-methylenetetrahydrofolate + L-glycine  (cytoplasm)
   Genes: SHM2 [YLR058C]

138. 5,10-methylenetetrahydrofolate reductase (NADPH)
   2 H+ + NADPH + 5,10-methylenetetrahydrofolate -> NADP(+) + 5-methyltetrahydrofolate  (cytoplasm)
   Genes: MET13 [YGL125W]

139. methionine synthase
   5-methyltetrahydrofolate + L-homocysteine -> H+ + L-methionine + THF  (cytoplasm)
   Genes: MET6 [YER091C]

140. methionine adenosyltransferase
   H2O + L-methionine + ATP -> phosphate + S-adenosyl-L-methionine + diphosphate  (cytoplasm)
   Genes: SAM2 [YDR502C]

141. adenosylmethionine decarboxylase
   H+ + S-adenosyl-L-methionine -> carbon dioxide + S-adenosylmethioninamine  (cytoplasm)
   Genes: SPE2 [YOL052C]

142. spermidine synthase
   S-adenosylmethioninamine + putrescine -> H+ + 5'-S-methyl-5'-thioadenosine + spermidine  (cytoplasm)
   Genes: SPE3 [YPR069C]

143. 5'-methylthioadenosine phosphorylase
   phosphate + 5'-S-methyl-5'-thioadenosine -> adenine + S-methyl-5-thio-alpha-D-ribose 1-phosphate  (cytoplasm)
   Genes: MEU1 [YLR017W]

144. adenine deaminase
   H+ + H2O + adenine -> ammonium + hypoxanthine  (cytoplasm)
   Genes: AAH1 [YNL141W]

145. hypoxanthine phosphoribosyltransferase (Hypoxanthine)
   hypoxanthine + PRPP -> IMP + diphosphate  (cytoplasm)
   Genes: HPT1 [YDR399W]

146. IMP dehydrogenase
   NAD + H2O + IMP -> H+ + NADH + xanthosine-5-phosphate  (cytoplasm)
   Genes: IMD2 [YHR216W]

147. GMP synthase
   H2O + L-glutamine + ATP + xanthosine-5-phosphate -> 2 H+ + L-glutamate + AMP + GMP + diphosphate  (cytoplasm)
   Genes: GUA1 [YMR217W]

148. guanylate kinase
   GMP + ATP -> ADP + GDP  (cytoplasm)
   Genes: GUK1 [YDR454C]

149. guanylate kinase (GMP:dATP)
   GMP + dATP -> GDP + dADP  (cytoplasm)
   Genes: GUK1 [YDR454C]

150. guanylate kinase (GMP:dATP)
   GDP + dADP -> GMP + dATP  (cytoplasm)
   Genes: GUK1 [YDR454C]

151. dATP deamination
   H+ + H2O + dATP -> ammonium + dITP  (cytoplasm)

152. nucleoside diphosphate kinase
   ADP + dITP -> ATP + dIDP  (cytoplasm)
   Genes: YNK1 [YKL067W]

153. nucleoside diphosphate kinase
   ATP + dIDP -> ADP + dITP  (cytoplasm)
   Genes: YNK1 [YKL067W]

154. Inosine triphosphate pyrophosphatase (ITPase) (Inosine triphosphatase) (EC 3.6.1.9) (Hydroxylaminopurine sensitivity protein 1) (Non-canonical purine NTP pyrophosphatase) (Non-standard purine NTP pyrophosphatase) (Nucleoside-triphosphate diphosphatase) (Nucleoside-triphosphate pyrophosphatase) (NTPase)
   H2O + dATP -> H+ + dAMP + diphosphate  (cytoplasm)
   Genes: HAM1 [YJR069C]

155. 5'-nucleotidase (dAMP)
   H2O + dAMP -> phosphate + 2'-deoxyadenosine  (cytoplasm)

156. deoxyadenosine deaminase
   H+ + H2O + 2'-deoxyadenosine -> ammonium + 2'-deoxyinosine  (cytoplasm)
   Genes: AAH1 [YNL141W]

157. deoxyadenylate kinase
   dAMP + ATP -> ADP + dADP  (cytoplasm)
   Genes: FAP7 [YDL166C]

158. nucleoside diphosphate kinase
   ATP + dADP -> ADP + dATP  (cytoplasm)
   Genes: YNK1 [YKL067W]

159. Endopolyphosphatase (EC 3.6.1.10) (Deoxyadenosine triphosphate phosphohydrolase) (dATP phosphohydrolase) (EC 3.6.1.-) (Exopolyphosphatase) (EC 3.6.1.11) (Phosphate metabolism protein 5)
   H2O + dATP -> H+ + phosphate + dADP  (cytoplasm)
   Genes: PPN1 [YDR452W]

160. dADP deamination
   H+ + H2O + dADP -> ammonium + dIDP  (cytoplasm)

161. deoxyadenylate kinase
   ADP + dADP -> dAMP + ATP  (cytoplasm)
   Genes: FAP7 [YDL166C]

162. DNA pseudoreaction
   0.0036 dAMP + 0.0024 dCMP + 0.0024 dGMP + 0.0036 dTMP -> DNA  (cytoplasm)

163. biomass pseudoreaction
   30 H2O + 30 ATP + lipid + 0.31 protein + carbohydrate + RNA + DNA + cofactor + ion -> 30 H+ + 30 phosphate + 30 ADP + biomass  (cytoplasm)

164. 5'-nucleotidase (GMP)
   H2O + GMP -> phosphate + guanosine  (cytoplasm)
   Genes: PHM8 [YER037W]

165. guanosine kinase
   ATP + guanosine -> H+ + GMP + ADP  (cytoplasm)

166. RNA pseudoreaction
   0.0445348 AMP + 0.0445348 GMP + 0.0432762 CMP + 0.0579921 UMP -> RNA  (cytoplasm)

167. dihydrofolate synthase
   L-glutamate + ATP + 7,8-dihydropteroate -> H+ + phosphate + ADP + dihydrofolic acid  (cytoplasm)
   Genes: FOL3 [YMR113W]

168. dihydrofolate reductase
   H+ + NADPH + dihydrofolic acid -> NADP(+) + THF  (cytoplasm)
   Genes: DFR1 [YOR236W]

169. L-allo-threonine dehydrogenase
   NADP(+) + L-allothreonine -> H+ + NADPH + L-2-amino-3-oxobutanoate  (cytoplasm)
   Genes: ORA1 [YMR226C]

170. glycine C-acetyltransferase
   coenzyme A + L-2-amino-3-oxobutanoate -> acetyl-CoA + L-glycine  (cytoplasm)

171. alcohol acetyltransferase (2-methylbutanol)
   acetyl-CoA + 2-methylbutanol -> coenzyme A + 2-methylbutyl acetate  (cytoplasm)
   Genes: ATF2 [YGR177C]

172. alcohol acetyltransferase (2-methylbutanol)
   acetyl-CoA + 2-methylbutanol -> coenzyme A + 2-methylbutyl acetate  (cytoplasm)
   Genes: ATF1 [YOR377W]

173. alcohol acetyltransferase (ethanol)
   acetyl-CoA + ethanol -> coenzyme A + ethyl acetate  (cytoplasm)
   Genes: ATF1 [YOR377W]

174. alcohol acetyltransferase (isoamyl alcohol)
   acetyl-CoA + isoamylol -> coenzyme A + isoamyl acetate  (cytoplasm)
   Genes: ATF2 [YGR177C]

175. isoamyl acetate-hydrolyzing esterase
   H2O + isoamyl acetate -> H+ + acetate + isoamylol  (cytoplasm)
   Genes: IAH1 [YOR126C]

176. N-Acyl-Aliphatic-L-Amino Acid Amidohydrolase
   H2O + N(alpha)-acetyl-L-methionine <-> L-methionine + acetate  (cytoplasm)

177. Carboxylic ester hydrolases
   H+ + acetate + Hydroquinone -> H2O + 4-hydroxyphenyl acetate  (cytoplasm)

178. methionine adenosyltransferase
   H2O + L-methionine + ATP -> phosphate + S-adenosyl-L-methionine + diphosphate  (cytoplasm)
   Genes: SAM1 [YLR180W]

179. adenosylmethionine-8-amino-7-oxononanoate transaminase
   S-adenosyl-L-methionine + 8-amino-7-oxononanoate -> 7,8-diaminononanoate + S-adenosyl-4-methylthio-2-oxobutanoate  (cytoplasm)
   Genes: BIO3 [YNR058W]

180. adenosylmethionine-8-amino-7-oxononanoate transaminase
   7,8-diaminononanoate + S-adenosyl-4-methylthio-2-oxobutanoate -> S-adenosyl-L-methionine + 8-amino-7-oxononanoate  (cytoplasm)
   Genes: BIO3 [YNR058W]

181. diphthine synthase
   S-adenosyl-L-methionine + 2-(3-amino-3-carboxypropyl)-L-histidine -> H+ + S-adenosyl-L-homocysteine + 2-[3-carboxy-3-(methylammonio)propyl]-L-histidine  (cytoplasm)
   Genes: DPH5 [YLR172C]

182. Cytochrome c lysine N-methyltransferase 1 (EC 2.1.1.59)
   H+ + S-adenosyl-L-homocysteine + [cytochrome c]-N6-methyl-L-lysine -> S-adenosyl-L-methionine + [cytochrome c]-L-lysine  (cytoplasm)
   Genes: CTM1 [YHR109W]

183. hnRNP arginine N-methyltransferase
   S-adenosyl-L-methionine + L-histidine -> H+ + S-adenosyl-L-homocysteine + N(pros)-methyl-L-histidine  (cytoplasm)
   Genes: HMT1 [YBR034C]

184. S-Adenosyl-L-methionine:protein-C-terminal-S-farnesyl-L-cysteine O-methyltransferase
   S-adenosyl-L-homocysteine + Protein C-terminal S-farnesyl-L-cysteine methyl ester -> S-adenosyl-L-methionine + Protein C-terminal S-farnesyl-L-cysteine  (cytoplasm)
   Genes: STE14 [YDR410C]

185. homocysteine S-methyltransferase
   S-adenosyl-L-methionine + L-homocysteine -> H+ + L-methionine + S-adenosyl-L-homocysteine  (cytoplasm)
   Genes: MHT1 [YLL062C]

186. methionyl-tRNA synthetase
   L-methionine + ATP + tRNA(Met) -> AMP + diphosphate + Met-tRNA(Met)  (cytoplasm)
   Genes: MES1 [YGR264C]

187. protein pseudoreaction
   0.527012 Ala-tRNA(Ala) + 0.184592 Arg-tRNA(Arg) + 0.11682 Asn-tRNA(Asn) + 0.341731 Asp-tRNA(Asp) + 0.00758126 Cys-tRNA(Cys) + 0.12107 Gln-tRNA(Gln) + 0.34667 Glu-tRNA(Glu) + 0.333575 Gly-tRNA(Gly) + 0.0761572 His-tRNA(His) + 0.22135 Ile-tRNA(Ile) + 0.340467 Leu-tRNA(Leu) + 0.328751 Lys-tRNA(Lys) + 0.0582379 Met-tRNA(Met) + 0.153808 Phe-tRNA(Phe) + 0.189187 Pro-tRNA(Pro) + 0.212964 Ser-tRNA(Ser) + 0.219857 Thr-tRNA(Thr) + 0.0326224 Trp-tRNA(Trp) + 0.117165 Tyr-tRNA(Tyr) + 0.30394 Val-tRNA(Val) -> 0.527012 tRNA(Ala) + 0.184592 tRNA(Arg) + 0.11682 tRNA(Asn) + 0.341731 tRNA(Asp) + 0.00758126 tRNA(Cys) + 0.12107 tRNA(Gln) + 0.34667 tRNA(Glu) + 0.333575 tRNA(Gly) + 0.0761572 tRNA(His) + 0.22135 tRNA(Ile) + 0.340467 tRNA(Leu) + 0.328751 tRNA(Lys) + 0.0582379 tRNA(Met) + 0.153808 tRNA(Phe) + 0.189187 tRNA(Pro) + 0.212964 tRNA(Ser) + 0.219857 tRNA(Thr) + 0.0326224 tRNA(Trp) + 0.117165 tRNA(Tyr) + 0.30394 tRNA(Val) + protein  (cytoplasm)

188. alanyl-tRNA synthetase
   L-alanine + ATP + tRNA(Ala) -> AMP + diphosphate + Ala-tRNA(Ala)  (cytoplasm)
   Genes: ALA1 [YOR335C]

189. r_Q0045_peptide_translation
   2142 H2O + 1071 ATP + 1071 GTP + 44 Ala-tRNA(Ala) + 9 Arg-tRNA(Arg) + 27 Asn-tRNA(Asn) + 13 Asp-tRNA(Asp) + Cys-tRNA(Cys) + 9 Gln-tRNA(Gln) + 9 Glu-tRNA(Glu) + 43 Gly-tRNA(Gly) + 16 His-tRNA(His) + 49 Ile-tRNA(Ile) + 68 Leu-tRNA(Leu) + 10 Lys-tRNA(Lys) + 22 Met-tRNA(Met) + 44 Phe-tRNA(Phe) + 25 Pro-tRNA(Pro) + 43 Ser-tRNA(Ser) + 31 Thr-tRNA(Thr) + 10 Trp-tRNA(Trp) + 24 Tyr-tRNA(Tyr) + 38 Val-tRNA(Val) -> 2142 H+ + 2142 phosphate + 1071 ADP + 1071 GDP + 44 tRNA(Ala) + 9 tRNA(Arg) + 27 tRNA(Asn) + 13 tRNA(Asp) + tRNA(Cys) + 9 tRNA(Gln) + 9 tRNA(Glu) + 43 tRNA(Gly) + 16 tRNA(His) + 49 tRNA(Ile) + 68 tRNA(Leu) + 10 tRNA(Lys) + 22 tRNA(Met) + 44 tRNA(Phe) + 25 tRNA(Pro) + 43 tRNA(Ser) + 31 tRNA(Thr) + 10 tRNA(Trp) + 24 tRNA(Tyr) + 38 tRNA(Val) + Q0045_peptide  (cytoplasm)

190. D-aminoacyl-tRNA deacylase (DTD) (EC 3.1.1.96) (D-tyrosyl-tRNA(Tyr) deacylase) (Gly-tRNA(Ala) deacylase) (EC 3.1.1.-)
   L-glycine + tRNA(Ala) -> H2O + Glycyl-tRNA(Ala)  (cytoplasm)
   Genes: DTD1 [YDL219W]

191. D-aminoacyl-tRNA deacylase (DTD) (EC 3.1.1.96) (D-tyrosyl-tRNA(Tyr) deacylase) (Gly-tRNA(Ala) deacylase) (EC 3.1.1.-)
   H2O + Glycyl-tRNA(Ala) -> L-glycine + tRNA(Ala)  (cytoplasm)
   Genes: DTD1 [YDL219W]

192. glycine hydroxymethyltransferase
   H2O + 5,10-methylenetetrahydrofolate + L-glycine -> L-serine + THF  (cytoplasm)
   Genes: SHM2 [YLR058C]

193. cystathionine beta-synthase
   L-homocysteine + L-serine -> H2O + L-cystathionine  (cytoplasm)
   Genes: CYS4 [YGR155W]

194. cystathionine b-lyase
   H2O + L-cystathionine -> pyruvate + ammonium + L-homocysteine  (cytoplasm)
   Genes: IRC7 [YFR055W]

195. 5-methyltetrahydropteroyltriglutamate-homocysteine S-methyltransferase
   5-methyltetrahydropteroyltri-L-glutamic acid + L-homocysteine -> L-methionine + tetrahydropteroyltri-L-glutamic acid  (cytoplasm)
   Genes: MET6 [YER091C]

196. L-methionine:thioredoxin-disulfide S-oxidoreductase
   H2O + L-methionine + TRX1 disulphide -> TRX1 + L-methionine (S)-S-oxide  (cytoplasm)
   Genes: MXR1 [YER042W]

197. hydrogen peroxide reductase (thioredoxin)
   hydrogen peroxide + TRX1 -> 2 H2O + TRX1 disulphide  (cytoplasm)
   Genes: TSA2 [YDR453C] and TRX2 [YGR209C]

198. thioredoxin reductase (NADPH)
   H+ + NADPH + TRX1 disulphide -> NADP(+) + TRX1  (cytoplasm)
   Genes: TRR1 [YDR353W] and TRX2 [YGR209C]

199. L-serine dehydrogenase
   NADP(+) + L-serine -> H+ + NADPH + L-alpha-formylglycine  (cytoplasm)
   Genes: ORA1 [YMR226C]

200. methylenetetrahydrofolate dehydrogenase (NADP)
   NADP(+) + 5,10-methylenetetrahydrofolate -> NADPH + 5,10-methenyl-THF  (cytoplasm)
   Genes: ADE3 [YGR204W]

201. methenyltetrahydrofolate cyclohydrolase
   H2O + 5,10-methenyl-THF -> H+ + 10-formyl-THF  (cytoplasm)
   Genes: ADE3 [YGR204W]

202. glycinamide ribotide transformylase
   10-formyl-THF + 5-phospho-ribosyl-glycineamide -> H+ + 5'-phosphoribosyl-N-formylglycineamide + THF  (cytoplasm)
   Genes: ADE8 [YDR408C]

203. 5'-phosphoribosylformyl glycinamidine synthetase
   H2O + L-glutamine + ATP + 5'-phosphoribosyl-N-formylglycineamide -> H+ + phosphate + L-glutamate + ADP + 5'-phosphoribosyl-N-formylglycineamidine  (cytoplasm)
   Genes: ADE6 [YGR061C]

204. phopshoribosylaminoimidazole synthetase
   ATP + 5'-phosphoribosyl-N-formylglycineamidine -> 2 H+ + phosphate + ADP + 5'-phosphoribosyl-5-aminoimidazole  (cytoplasm)
   Genes: ADE57 [YGL234W]

205. phosphoribosylaminoimidazole-carboxylase
   H2O + carbon dioxide + ATP + 5'-phosphoribosyl-5-aminoimidazole -> H+ + phosphate + ADP + phosphoribosyl-carboxy-aminoimidazole  (cytoplasm)
   Genes: ADE2 [YOR128C]

206. phosphoribosyl amino imidazolesuccinocarbozamide synthetase
   ATP + L-aspartate + phosphoribosyl-carboxy-aminoimidazole -> H+ + phosphate + ADP + 5'-phosphoribosyl-4-(N-succinocarboxamide)-5-aminoimidazole  (cytoplasm)
   Genes: ADE1 [YAR015W]

207. adenylosuccinate lyase (AICAR)
   5'-phosphoribosyl-4-(N-succinocarboxamide)-5-aminoimidazole -> AICAR + fumarate  (cytoplasm)
   Genes: ADE13 [YLR359W]

208. phosphoribosylaminoimidazolecarboxamide formyltransferase
   AICAR + 10-formyl-THF -> THF + phosphoribosyl-formamido-carboxamide  (cytoplasm)
   Genes: ADE16 [YLR028C]

209. inosine monophosphate cyclohydrolase
   phosphoribosyl-formamido-carboxamide -> H2O + IMP  (cytoplasm)
   Genes: ADE16 [YLR028C]

210. IMP dehydrogenase
   NAD + H2O + IMP -> H+ + NADH + xanthosine-5-phosphate  (cytoplasm)
   Genes: IMD3 [YLR432W]

211. 5'-nucleotidase (XMP)
   H2O + xanthosine-5-phosphate -> phosphate + xanthosine  (cytoplasm)

212. IMP dehydrogenase
   NAD + H2O + IMP -> H+ + NADH + xanthosine-5-phosphate  (cytoplasm)
   Genes: IMD4 [YML056C]

213. inosine monophosphate cyclohydrolase
   H2O + IMP -> phosphoribosyl-formamido-carboxamide  (cytoplasm)
   Genes: ADE16 [YLR028C]

214. inosine monophosphate cyclohydrolase
   phosphoribosyl-formamido-carboxamide -> H2O + IMP  (cytoplasm)
   Genes: ADE17 [YMR120C]

215. inosine monophosphate cyclohydrolase
   H2O + IMP -> phosphoribosyl-formamido-carboxamide  (cytoplasm)
   Genes: ADE17 [YMR120C]

216. phosphoribosylaminoimidazolecarboxamide formyltransferase
   THF + phosphoribosyl-formamido-carboxamide -> AICAR + 10-formyl-THF  (cytoplasm)
   Genes: ADE16 [YLR028C]

217. L-tyrosine N-formyltransferase
   10-formyl-THF + L-tyrosine -> H+ + THF + N-formyl-L-tyrosine  (cytoplasm)
   Genes: DIT1 [YDR403W]

218. N-formyltyrosine oxidase
   H+ + NADPH + 2 N-formyl-L-tyrosine -> NADP(+) + N,N'-diformyldityrosine  (cytoplasm)
   Genes: DIT2 [YDR402C] and DIT1 [YDR403W]

219. phosphogluconate dehydrogenase
   NADP(+) + 6-phospho-D-gluconate -> NADPH + carbon dioxide + D-ribulose 5-phosphate  (cytoplasm)
   Genes: GND1 [YHR183W]

220. ribose-5-phosphate isomerase
   D-ribulose 5-phosphate -> ribose-5-phosphate  (cytoplasm)
   Genes: RKI1 [YOR095C]

221. phosphoribosylpyrophosphate synthetase
   ATP + ribose-5-phosphate -> H+ + AMP + PRPP  (cytoplasm)
   Genes: PRS1 [YKL181W] and PRS2 [YER099C]

222. ATP phosphoribosyltransferase
   ATP + PRPP -> diphosphate + 5-phosphoribosyl-ATP  (cytoplasm)
   Genes: HIS1 [YER055C]

223. phosphoribosyl-ATP pyrophosphatase
   H2O + 5-phosphoribosyl-ATP -> H+ + diphosphate + 1-(5-phosphoribosyl)-5'-AMP  (cytoplasm)
   Genes: HIS4 [YCL030C]

224. phosphoribosyl-AMP cyclohydrolase
   H2O + 1-(5-phosphoribosyl)-5'-AMP -> 1-(5-phospho-D-ribosyl)-5-[(5-phospho-D-ribosylamino)methylideneamino]imidazole-4-carboxamide  (cytoplasm)
   Genes: HIS4 [YCL030C]

225. 1-(5-phosphoribosyl)-5-[(5-phosphoribosylamino)methylideneamino)imidazole-4-carboxamide isomerase
   1-(5-phospho-D-ribosyl)-5-[(5-phospho-D-ribosylamino)methylideneamino]imidazole-4-carboxamide -> 5-[(5-phospho-1-deoxy-D-ribulos-1-ylamino)methylideneamino]-1-(5-phospho-D-ribosyl)imidazole-4-carboxamide  (cytoplasm)
   Genes: HIS6 [YIL020C]

226. Imidazole-glycerol-3-phosphate synthase
   5-[(5-phospho-1-deoxy-D-ribulos-1-ylamino)methylideneamino]-1-(5-phospho-D-ribosyl)imidazole-4-carboxamide + L-glutamine -> H+ + L-glutamate + AICAR + D-erythro-1-(imidazol-4-yl)glycerol 3-phosphate  (cytoplasm)
   Genes: HIS7 [YBR248C]

227. phosphoribosylaminoimidazolecarboxamide formyltransferase
   AICAR + 10-formyl-THF -> THF + phosphoribosyl-formamido-carboxamide  (cytoplasm)
   Genes: ADE17 [YMR120C]

228. phosphoribosylaminoimidazolecarboxamide formyltransferase
   THF + phosphoribosyl-formamido-carboxamide -> AICAR + 10-formyl-THF  (cytoplasm)
   Genes: ADE17 [YMR120C]

229. methenyltetrahydrofolate cyclohydrolase
   H+ + 10-formyl-THF -> H2O + 5,10-methenyl-THF  (cytoplasm)
   Genes: ADE3 [YGR204W]

230. methylenetetrahydrofolate dehydrogenase (NADP)
   NADPH + 5,10-methenyl-THF -> NADP(+) + 5,10-methylenetetrahydrofolate  (cytoplasm)
   Genes: ADE3 [YGR204W]

231. 5,10-methylenetetrahydrofolate reductase (NADPH)
   2 H+ + NADPH + 5,10-methylenetetrahydrofolate -> NADP(+) + 5-methyltetrahydrofolate  (cytoplasm)
   Genes: MET12 [YPL023C]

232. prephenate dehydrogenase (NADP)
   NADP(+) + prephenate -> NADPH + carbon dioxide + 3-(4-hydroxyphenyl)pyruvate  (cytoplasm)
   Genes: TYR1 [YBR166C]

233. tyrosine transaminase
   L-glutamate + 3-(4-hydroxyphenyl)pyruvate -> 2-oxoglutarate + L-tyrosine  (cytoplasm)
   Genes: ARO8 [YGL202W]

234. isoleucine transaminase
   2-oxoglutarate + L-isoleucine -> L-glutamate + (S)-3-methyl-2-oxopentanoate  (cytoplasm)
   Genes: BAT2 [YJR148W]

235. 3-methyl-2-oxopentanoate decarboxylase
   H+ + (S)-3-methyl-2-oxopentanoate -> carbon dioxide + 2-methylbutanal  (cytoplasm)
   Genes: THI3 [YDL080C]

236. aldehyde dehydrogenase (2-methylbutanol, NAD)
   H+ + NADH + 2-methylbutanal -> NAD + 2-methylbutanol  (cytoplasm)
   Genes: ADH5 [YBR145W]

237. aldehyde dehydrogenase (2-methylbutanol, NAD)
   H+ + NADH + 2-methylbutanal -> NAD + 2-methylbutanol  (cytoplasm)
   Genes: SFA1 [YDL168W]

238. aldehyde dehydrogenase (2-methylbutanol, NAD)
   H+ + NADH + 2-methylbutanal -> NAD + 2-methylbutanol  (cytoplasm)
   Genes: ADH1 [YOL086C]

239. aldehyde dehydrogenase (2-methylbutanol, NADP)
   H+ + NADPH + 2-methylbutanal -> NADP(+) + 2-methylbutanol  (cytoplasm)
   Genes: ADH7 [YCR105W]

240. succinate-semialdehyde dehydrogenase (NADP)
   H2O + NADP(+) + succinic semialdehyde -> 2 H+ + NADPH + succinate  (cytoplasm)
   Genes: UGA2 [YBR006W]

241. soluble fumarate reductase
   FAD + succinate -> fumarate + FADH2  (cytoplasm)
   Genes: FRD1 [YEL047C]

242. soluble fumarate reductase
   fumarate + FADH2 -> FAD + succinate  (cytoplasm)
   Genes: FRD1 [YEL047C]

243. O-succinylhomoserine lyase (L-cysteine)
   H+ + L-cystathionine + succinate -> L-cysteine + O-succinyl-L-homoserine  (cytoplasm)
   Genes: HSU1 [YLL058W]

244. cystathionine gamma-synthase
   L-cysteine + O-acetyl-L-homoserine -> H+ + acetate + L-cystathionine  (cytoplasm)
   Genes: STR2 [YJR130C]

245. cystathionine b-lyase
   H2O + L-cystathionine -> pyruvate + ammonium + L-homocysteine  (cytoplasm)
   Genes: STR3 [YGL184C]

246. homocysteine S-methyltransferase
   S-adenosyl-L-methionine + L-homocysteine -> H+ + L-methionine + S-adenosyl-L-homocysteine  (cytoplasm)
   Genes: SAM4 [YPL273W]

247. L-methionine:oxidized-thioredoxin S-oxidoreductase
   H2O + L-methionine + TRX1 disulphide -> TRX1 + L-Methionine S-oxide  (cytoplasm)
   Genes: YKL069W